One subsystem of AGORA2 Ruminococcaceae nov ERR1204059, a genome-scale metabolic model of Ruminococcaceae nov ERR1204059, version 2.01: 3 reactions and 1 gene.

1. Aminobutyraldehyde Dehydrogenase, EC 1.2.1.-, 1.2.1.19, 1.2.1.3
   4-Aminobutanal + H2O + NAD+ -> 4-Aminobutanoate + 2 H+ + NADH  (cytosol)
   Genes: ERR1204059.contigs.RAST.CDS.1897

2. 4-Aminobutyraldehyde:nad[c]+ oxidoreductase, EC 1.2.1.3
   4-Aminobutanal + H2O + NADP+ <-> 4-Aminobutanoate + 2 H+ + NADPH  (cytosol)
   Genes: ERR1204059.contigs.RAST.CDS.1897

3. Beta-Aminopropion Aldehyde:NAD+ Oxidoreductase
   beta-Aminopropion aldehyde + H2O + NAD+ -> beta-alanine + 2 H+ + NADH  (cytosol)
   Genes: ERR1204059.contigs.RAST.CDS.1897

Subsystem: Beta-alanine metabolism